Transport, Outer Membrane Porin in Gardnerella vaginalis ATCC 14019
Subsystem of EMBL GEMs Gardnerella vaginalis ATCC 14019, a genome-scale metabolic model of Gardnerella vaginalis ATCC 14019. It holds 25 reactions.
The model file names no subsystems; reactions are grouped by the subsystem or pathway that their identifiers have in BiGG, VMH, KEGG or MetaCyc, so a group may be only a fragment of its pathway.

1. (R)-Propane-1,2-diol transport via diffusion (extracellular to periplasm)
   (R)-Propane-1,2-diol [extracellular space] <=> (R)-Propane-1,2-diol [periplasm]

2. 3 hydroxyphenylacetic acid transport via diffusion extracellular to periplasm
   3 Hydroxyphenylacetic acid [extracellular space] <=> 3 Hydroxyphenylacetic acid [periplasm]

3. Adenine transport via diffusion (extracellular to periplasm)
   Adenine [extracellular space] <=> Adenine [periplasm]

4. GlcNAc-anhMurNAc transport via diffusion (extracellular to periplasm)
   N-Acetyl-D-glucosamine(anhydrous)N-Acetylmuramic acid [extracellular space] <=> N-Acetyl-D-glucosamine(anhydrous)N-Acetylmuramic acid [periplasm]

5. Calcium (Ca+2) transport via diffusion (extracellular to periplasm), EC 3.6.3.8
   Calcium [extracellular space] <=> Calcium [periplasm]

6. Cadmium (Cd+2) transport via diffusion (extracellular to periplasm)
   Cadmium [extracellular space] <=> Cadmium [periplasm]

7. L-Cysteinylglycine transport via diffusion (extracellular to periplasm)
   Cys-Gly [extracellular space] <=> Cys-Gly [periplasm]

8. Chloride (Cl-1) transport via diffusion (extracellular to periplasm)
   Chloride [extracellular space] <=> Chloride [periplasm]

9. Cobalt (Co+2) transport via diffusion (extracellular to periplasm)
   Co2+ [extracellular space] <=> Co2+ [periplasm]

10. D-Alanine transport via diffusion (extracellular to periplasm)
   D-Alanine [extracellular space] <=> D-Alanine [periplasm]

11. Formaldehyde transport via diffusion (extracellular to periplasm)
   Formaldehyde [extracellular space] <=> Formaldehyde [periplasm]

12. Iron (II) transport via diffusion (extracellular to periplasm)
   Fe2+ [extracellular space] <=> Fe2+ [periplasm]

13. Iron (III) transport via diffusion (extracellular to periplasm)
   Fe3+ [extracellular space] <=> Fe3+ [periplasm]

14. L-fucose transport via diffusion (extracellular to periplasm)
   L-Fucose [extracellular space] <=> L-Fucose [periplasm]

15. Glycerol transport via diffusion (extracellular to periplasm)
   Glycerol [extracellular space] <=> Glycerol [periplasm]

16. H2O transport via diffusion (extracellular to periplasm)
   H2O [extracellular space] <=> H2O [periplasm]
   Genes: none (spontaneous)

17. H2s transport via diffusion (extracellular to periplasm)
   Hydrogen sulfide [extracellular space] <=> Hydrogen sulfide [periplasm]

18. L-histidine transport via diffusion (extracellular to periplasm)
   L-Histidine [extracellular space] <=> L-Histidine [periplasm]

19. L-lysine transport via diffusion (extracellular to periplasm)
   L-Lysine [extracellular space] <=> L-Lysine [periplasm]

20. Magnesium (Mg+2) transport via diffusion (extracellular to periplasm)
   Magnesium [extracellular space] <=> Magnesium [periplasm]

21. Nicotinic acid transport via diffusion (extracellular to periplasm)
   Nicotinate [extracellular space] <=> Nicotinate [periplasm]

22. Ammonia transport via diffusion (extracellular to periplasm)
   Ammonium [extracellular space] <=> Ammonium [periplasm]
   Genes: none (spontaneous)

23. Propanal transport via diffusion (extracellular to periplasm)
   Propanal [extracellular space] <=> Propanal [periplasm]

24. Ribose transport via diffusion (extracellular to periplasm)
   D-Ribose [extracellular space] <=> D-Ribose [periplasm]

25. Uracil transport via diffusion (extracellular to periplasm)
   Uracil [extracellular space] <=> Uracil [periplasm]